lane122s000531_bin.1.o (franciscozorrilla/soil_auxo): Nitrogen metabolism
Organism: an organism or community that the file does not name
6 reactions and 6 genes.
The model file names no subsystems; reactions are grouped by the subsystem or pathway that their identifiers have in BiGG, VMH, KEGG or MetaCyc, so a group may be only a fragment of its pathway.

1. Allantoinase, EC 3.5.2.5
   Allantoin + H2O => Allantoate + H+  (cytosol)
   Genes: k141_180_flag_0_multi_176_9869_len_322756_86 or k141_63_flag_0_multi_181_9736_len_164767_142

2. Glycine cleavage system, cytosol, EC 1.4.4.2, 1.8.1.4, 2.1.2.10
   CO2 + 5,10-Methylenetetrahydrofolate + NADH + Ammonium => Glycine + NAD+ + 5,6,7,8-Tetrahydrofolate  (cytosol)
   Genes: k141_180_flag_0_multi_176_9869_len_322756_47

3. Nitrate reductase (Ubiquinol-8)
   Nitrate [periplasm] + Ubiquinol-8 [cytosol] => H2O [periplasm] + Nitrite [periplasm] + Ubiquinone-8 [cytosol]
   Genes: k141_2_flag_1_multi_165_9900_len_397522_342

4. Nitric oxide dioxygenase, EC 1.14.12.17
   NADH + 2 Nitric oxide + 2 O2 => H+ + NAD+ + 2 Nitrate  (cytosol)
   Genes: k141_31_flag_0_multi_152_9742_len_70760_26

5. Nitric oxide dioxygenase, EC 1.14.12.17
   NADPH + 2 Nitric oxide + 2 O2 => H+ + NADP+ + 2 Nitrate  (cytosol)
   Genes: k141_31_flag_0_multi_152_9742_len_70760_26

6. Ureidoglycolate hydrolase, EC 3.5.1.116, 3.5.3.19
   H2O + 2 H+ + (-)-Ureidoglycolate => CO2 + Glyoxylate + 2 Ammonium  (cytosol)
   Genes: k141_63_flag_0_multi_181_9736_len_164767_139